One subsystem of AGORA2 Staphylococcus aureus A5937, a genome-scale metabolic model of Staphylococcus aureus A5937, version 2.01: 9 reactions and 8 genes.

1. 6-phospho-beta-galactosidase, EC 3.2.1.85
   H2O + Lactose 6-phosphate <=> 6-Phospho-D-galactose + D-glucose  (cytosol)

2. 6-phospho-beta-galactosidase, EC 3.2.1.85
   H2O + Lactose 6-phosphate <=> 6-Phospho-D-galactose + beta D-glucose  (cytosol)
   Genes: SAFG_RS17020
   MetaNetX MNXR59466

3. galactose-6-phosphate isomerase, EC 5.3.1.26
   6-Phospho-D-galactose <=> D-Tagatose 6-phosphate  (cytosol)
   Genes: SAFG_RS16990 or SAFG_RS16995
   MetaNetX MNXR55526

4. Galactitol-1-phosphate dehydrogenase, EC 1.1.1.251
   Galactitol 1-phosphate + NAD+ <=> H+ + NADH + D-Tagatose 6-phosphate  (cytosol)
   Genes: SAFG_RS18810
   MetaNetX MNXR2713

5. Galactokinase, EC 2.7.1.6
   ATP + D-Galactose => ADP + D-galactopyranose 1-phosphate + H+  (cytosol)
   MetaNetX MNXR32659

6. UDPglucose-Hexose-1-Phosphate Uridylyltransferase, EC 2.7.7.12
   D-galactopyranose 1-phosphate + UDPglucose <=> D-Glucose 1-phosphate + UDP-D-galactose(2-)  (cytosol)
   KEGG R00955; MetaNetX MNXR105090

7. UTP-Glucose-1-Phosphate Uridylyltransferase, EC 2.7.7.9
   D-Glucose 1-phosphate + H+ + UTP <=> Diphosphate + UDPglucose  (cytosol)
   Genes: SAFG_RS08740
   MetaNetX MNXR69105

8. UDPglucose 4-Epimerase, EC 5.1.3.2
   UDPglucose <=> UDP-D-galactose(2-)  (cytosol)
   Genes: SAFG_RS18390 or SAFG_RS18215
   KEGG R00291; MetaNetX MNXR105057

9. Tagatose-bisphosphate aldolase, EC 4.1.2.40
   D-Tagatose 1,6-biphosphate <=> Dihydroxyacetone phosphate + Glyceraldehyde 3-phosphate  (cytosol)
   Genes: SAFG_RS17005
   MetaNetX MNXR51075

Subsystem: Galactose metabolism